Athaliana_plastid_Thylakoid_Reconstruction_ComplexFix_070224 (samseaver/RNASeq_Enzyme_Abundance): Arginine and proline metabolism
Organism: Arabidopsis thaliana
12 reactions and 12 genes.
The model file names no subsystems; reactions are grouped by the subsystem or pathway that their identifiers have in BiGG, VMH, KEGG or MetaCyc, so a group may be only a fragment of its pathway.

1. L-Arginine amidinohydrolase, EC 3.5.3.1
   L-Arginine + H2O <=> Ornithine + Urea  (d0)
   Genes: ARGAH2 [AT4G08870] or ARGAH1 [AT4G08900]

2. Carbamoyl-phosphate:L-ornithine carbamoyltransferase, EC 2.1.3.3
   Ornithine + Carbamoylphosphate => Citrulline + Phosphate + H+  (d0)
   Genes: OTC [AT1G75330]

3. N2-Acetyl-L-ornithine:L-glutamate N-acetyltransferase, EC 2.3.1.35
   N-Acetylornithine + L-Glutamate <=> Ornithine + N-Acetyl-L-glutamate  (d0)
   Genes: AT2G37500

4. ATP:N-acetyl-L-glutamate 5-phosphotransferase, EC 2.7.2.8
   ATP + N-Acetyl-L-glutamate <=> n-acetylglutamyl-phosphate + ADP  (d0)
   Genes: NAGK [AT3G57560]

5. N-Acetyl-L-glutamate-5-semialdehyde:NADP+ 5-oxidoreductase, EC 1.2.1.38
   NADP + Phosphate + 2-Acetamido-5-oxopentanoate <=> NADPH + H+ + n-acetylglutamyl-phosphate  (d0)
   Genes: AT2G19940

6. L-Proline:NAD+ 5-oxidoreductase, EC 1.5.1.2
   L-Proline + NAD <=> 1-Pyrroline-5-carboxylate + NADH + 2 H+  (d0)
   Genes: P5CR [AT5G14800]

7. L-Proline:NADP+ 5-oxidoreductase, EC 1.5.1.2
   NADP + L-Proline <=> NADPH + 2 H+ + 1-Pyrroline-5-carboxylate  (d0)
   Genes: P5CR [AT5G14800]

8. N2-Acetyl-L-ornithine:2-oxoglutarate aminotransferase, EC 2.6.1.11
   2-Oxoglutarate + N-Acetylornithine <=> 2-Acetamido-5-oxopentanoate + L-Glutamate  (d0)
   Genes: WIN1 [AT1G80600]

9. ATP:L-glutamate 5-phosphotransferase, EC 2.7.2.11
   ATP + L-Glutamate <=> L-Glutamyl 5-phosphate + ADP  (d0)
   Genes: P5CS1 [AT2G39800] or P5CS2 [AT3G55610]

10. L-Glutamate-5-semialdehyde:NADP+ 5-oxidoreductase (phosphorylationg), EC 1.2.1.41
   NADPH + H+ + L-Glutamyl 5-phosphate => L-Glutamate5-semialdehyde + NADP + Phosphate  (d0)
   Genes: P5CS1 [AT2G39800] or P5CS2 [AT3G55610]

11. L-glutamate 5-semialdehyde dehydratase (spontaneous)
   L-Glutamate5-semialdehyde => H2O + H+ + 1-Pyrroline-5-carboxylate  (d0)

12. Acetyl-CoA:L-glutamate N-acetyltransferase, EC 2.3.1.1
   Acetyl-CoA + L-Glutamate => N-Acetyl-L-glutamate + CoA + H+  (d0)
   Genes: NAGS1 [AT2G22910] or AT2G37500 or NAGS2 [AT4G37670]

Genes: P5CS1, P5CS2, NAGS1, AT2G37500, NAGS2, ARGAH2, ARGAH1, P5CR, OTC, WIN1, NAGK, AT2G19940